One subsystem of Path2Models BMID000000141864, a genome-scale metabolic model of Maricaulis maris (strain MCS10): 20 reactions and 24 genes.
The model assigns no subsystems; reactions are grouped by the KEGG pathway of their KEGG reaction, so a group may be only a fragment of its pathway. Arrows are two-way because the pipeline did not curate directions.

1. butanoyl-CoA:acetyl-CoA C-butanoyltransferase, EC 2.3.1.155, 2.3.1.16, 2.3.1.9
   CoA + 3-oxohexanoyl-CoA <-> acetyl-CoA(4-) + butanoyl-CoA  (intracellular)
   Genes: Mmar10_0542 or Mmar10_0697 or Mmar10_2663 or Mmar10_2665

2. (S)-hydroxyhexanoyl-CoA:NAD+ oxidoreductase, EC 1.1.1.211, 1.1.1.35
   H(+) + NADH(2-) + 3-oxohexanoyl-CoA <-> (S)-3-hydroxyhexanoyl-CoA + NAD(+)  (intracellular)
   Genes: Mmar10_0543 or Mmar10_2653

3. (S)-Hydroxyhexanoyl-CoA hydro-lyase, EC 4.2.1.-, 4.2.1.17, 4.2.1.74
   H2O + trans-hex-2-enoyl-CoA <-> (S)-3-hydroxyhexanoyl-CoA  (intracellular)
   Genes: Mmar10_0543 or Mmar10_1543 or Mmar10_3078

4. (S)-hydroxyoctanoyl-CoA:NAD+ oxidoreductase, EC 1.1.1.211, 1.1.1.35
   H(+) + NADH(2-) + 3-oxooctanoyl-CoA <-> (S)-3-hydroxyoctanoyl-CoA + NAD(+)  (intracellular)
   Genes: Mmar10_0543 or Mmar10_2653

5. (S)-Hydroxyoctanoyl-CoA hydro-lyase, EC 4.2.1.17, 4.2.1.74
   H2O + trans-oct-2-enoyl-CoA <-> (S)-3-hydroxyoctanoyl-CoA  (intracellular)
   Genes: Mmar10_0543 or Mmar10_1543 or Mmar10_3078

6. (S)-hydroxydecanoyl-CoA:NAD+ oxidoreductase, EC 1.1.1.211, 1.1.1.35
   H(+) + NADH(2-) + 3-oxodecanoyl-CoA <-> (S)-3-hydroxydecanoyl-CoA + NAD(+)  (intracellular)
   Genes: Mmar10_0543 or Mmar10_2653

7. (S)-Hydroxydecanoyl-CoA hydro-lyase, EC 4.2.1.17, 4.2.1.74
   H2O + trans-dec-2-enoyl-CoA <-> (S)-3-hydroxydecanoyl-CoA  (intracellular)
   Genes: Mmar10_0543 or Mmar10_1543 or Mmar10_3078 or MetaCyc_GHNB_274_MONOMER or MetaCyc_GHNB_318_MONOMER or MetaCyc_GHNB_1575_MONOMER or MetaCyc_GHNB_1707_MONOMER or MetaCyc_GHNB_1762_MONOMER or MetaCyc_GHNB_2297_MONOMER or MetaCyc_GHNB_762_MONOMER or MetaCyc_GHNB_2744_MONOMER or MetaCyc_GHNB_3131_MONOMER

8. (S)-3-hydroxydodecanoyl-CoA:NAD+ oxidoreductase, EC 1.1.1.211, 1.1.1.35
   H(+) + NADH(2-) + 3-oxolauroyl-CoA <-> (S)-3-hydroxylauroyl-CoA + NAD(+)  (intracellular)
   Genes: Mmar10_0543 or Mmar10_2653

9. (S)-3-Hydroxydodecanoyl-CoA hydro-lyase, EC 4.2.1.17, 4.2.1.74
   H2O + trans-dodec-2-enoyl-CoA(4-) <-> (S)-3-hydroxylauroyl-CoA  (intracellular)
   Genes: Mmar10_0543 or Mmar10_1543 or Mmar10_3078

10. (S)-3-Hydroxytetradecanoyl-CoA:NAD+ oxidoreductase, EC 1.1.1.211, 1.1.1.35
   H(+) + NADH(2-) + 3-oxotetradecanoyl-CoA <-> (S)-3-hydroxytetradecanoyl-CoA + NAD(+)  (intracellular)
   Genes: Mmar10_0543 or Mmar10_2653

11. (S)-3-Hydroxytetradecanoyl-CoA hydro-lyase, EC 4.2.1.17, 4.2.1.74
   H2O + trans-tetradec-2-enoyl-CoA <-> (S)-3-hydroxytetradecanoyl-CoA  (intracellular)
   Genes: Mmar10_0543 or Mmar10_1543 or Mmar10_3078

12. (S)-3-Hydroxyhexadecanoyl-CoA:NAD+ oxidoreductase, EC 1.1.1.211, 1.1.1.35
   H(+) + NADH(2-) + 3-oxopalmitoyl-CoA(4-) <-> NAD(+) + (S)-3-hydroxypalmitoyl-CoA  (intracellular)
   Genes: Mmar10_0543 or Mmar10_2653

13. (S)-3-Hydroxyhexadecanoyl-CoA hydro-lyase, EC 4.2.1.17, 4.2.1.74
   H2O + (E)-hexadec-2-enoyl-CoA <-> (S)-3-hydroxypalmitoyl-CoA  (intracellular)
   Genes: Mmar10_0543 or Mmar10_1543 or Mmar10_3078

14. hexadecanoyl-CoA:NADP+ trans-2-oxidoreductase, EC 1.3.1.38, 1.3.1.8
   H(+) + (E)-hexadec-2-enoyl-CoA + NADPH <-> NADP(+) + palmitoyl-CoA  (intracellular)
   Genes: Mmar10_0539 or Mmar10_1651 or Mmar10_1653 or Mmar10_1654 or Mmar10_2691

15. trans-Tetradec-2-enoyl-CoA reductase, EC 1.3.1.38, 1.3.1.8
   H(+) + NADPH + trans-tetradec-2-enoyl-CoA <-> myristoyl-CoA(4-) + NADP(+)  (intracellular)
   Genes: Mmar10_0539 or Mmar10_1651 or Mmar10_1653 or Mmar10_1654 or Mmar10_2691

16. trans-Dodec-2-enoyl-CoA reductase, EC 1.3.1.38, 1.3.1.8
   H(+) + NADPH + trans-dodec-2-enoyl-CoA(4-) <-> lauroyl-CoA(4-) + NADP(+)  (intracellular)
   Genes: Mmar10_0539 or Mmar10_1651 or Mmar10_1653 or Mmar10_1654 or Mmar10_2691

17. trans-Dec-2-enoyl-CoA reductase, EC 1.3.1.38, 1.3.1.8
   H(+) + trans-dec-2-enoyl-CoA + NADPH <-> decanoyl-CoA + NADP(+)  (intracellular)
   Genes: Mmar10_0539 or Mmar10_1651 or Mmar10_1653 or Mmar10_1654 or Mmar10_2691

18. trans-Oct-2-enoyl-CoA reductase, EC 1.3.1.38, 1.3.1.8
   H(+) + NADPH + trans-oct-2-enoyl-CoA <-> octanoyl-CoA(4-) + NADP(+)  (intracellular)
   Genes: Mmar10_0539 or Mmar10_1651 or Mmar10_1653 or Mmar10_1654 or Mmar10_2691

19. trans-Hex-2-enoyl-CoA reductase, EC 1.3.1.38, 1.3.1.8
   H(+) + NADPH + trans-hex-2-enoyl-CoA <-> NADP(+) + hexanoyl-CoA  (intracellular)
   Genes: Mmar10_0539 or Mmar10_1651 or Mmar10_1653 or Mmar10_1654 or Mmar10_2691

20. Palmitoyl-CoA hydrolase, EC 3.1.2.2, 3.1.2.22
   H2O + palmitoyl-CoA <-> H(+) + palmitate + CoA  (intracellular)
   Genes: Mmar10_2666 or MetaCyc_GHNB_2718_MONOMER

Subsystem: Fatty acid elongation